KBase model GCF_000014805.1: Purine metabolism
Organism: Aeromonas hydrophila subsp. hydrophila ATCC 7966
68 reactions and 53 genes.
The model file names no subsystems; reactions are grouped by the subsystem or pathway that their identifiers have in BiGG, VMH, KEGG or MetaCyc, so a group may be only a fragment of its pathway.

1. ATP:AMP phosphotransferase, EC 2.7.4.3
   ATP + AMP + H+ <-> 2 ADP  (cytosol)
   Genes: adk [AHA_2489]

2. 1-(5-Phospho-D-ribosyl)-5-amino-4-imidazolecarboxylate carboxy-lyase, EC 4.1.1.21
   H+ + 5'-Phosphoribosyl-4-carboxy-5-aminoimidazole -> CO2 + AIR  (cytosol)
   Genes: (purE [AHA_0263] and purE [AHA_0070] and AHA_RS00335 [AHA_0069]) or AHA_RS00335 [AHA_0069] or (purE [AHA_0263] and purE [AHA_0070])

3. 2-(Formamido)-N1-(5-phosphoribosyl)acetamidine cyclo-ligase (ADP-forming), EC 6.3.3.1
   ATP + 5'-Phosphoribosylformylglycinamidine <-> ADP + Phosphate + H+ + AIR  (cytosol)
   Genes: purM [AHA_2821]

4. 2'-Deoxyguanosine 5'-monophosphate phosphohydrolase, EC 3.1.3.5
   H2O + dGMP -> Phosphate + Deoxyguanosine  (cytosol)
   Genes: AHA_RS09665 [AHA_1916] and AHA_RS05070 [AHA_1008] and AHA_RS15970 [AHA_3155]

5. dGTP triphosphohydrolase, EC 3.1.5.1
   H2O + dGTP <-> Deoxyguanosine + Triphosphate  (cytosol)
   Genes: dgt [AHA_0906]

6. Deoxyguanosine:orthophosphate ribosyltransferase, EC 2.4.2.1, 2.4.2.4
   Phosphate + Deoxyguanosine <-> Guanine + deoxyribose-1-phosphate  (cytosol)
   Genes: (deoD [AHA_3010] and deoD [AHA_3687] and AHA_RS21255 [AHA_4208]) or xapA [AHA_0958]

7. guanosine:phosphate alpha-D-ribosyltransferase, EC 2.4.2.1, 2.4.2.15
   Phosphate + Guanosine <-> Guanine + Ribose 1-phosphate  (cytosol)
   Genes: (AHA_RS21255 [AHA_4208] and deoD [AHA_3687] and deoD [AHA_3010]) or xapA [AHA_0958]

8. GMP:diphosphate 5-phospho-alpha-D-ribosyltransferase, EC 2.4.2.22, 2.4.2.7, 2.4.2.8
   PRPP + Guanine -> PPi + H+ + GMP  (cytosol)
   Genes: hpt [AHA_3546] or gpt [AHA_3424]

9. inosine-5'-phosphate:NADP+ oxidoreductase (aminating), EC 1.6.6.8, 1.7.1.7
   NADPH + 2 H+ + GMP -> NADP + NH3 + IMP  (cytosol)
   Genes: AHA_RS16320 [AHA_3225]

10. IMP:L-aspartate ligase (GDP-forming), EC 6.3.4.4
   GTP + L-Aspartate + IMP -> Phosphate + GDP + 2 H+ + Adenylosuccinate  (cytosol)
   Genes: AHA_RS15750 [AHA_3113]

11. N6-(1,2-dicarboxyethyl)AMP AMP-lyase (fumarate-forming), EC 4.3.2.2
   Adenylosuccinate <-> AMP + Fumarate  (cytosol)
   Genes: purB [AHA_1413]

12. 1-(5'-Phosphoribosyl)-5-amino-4-(N-succinocarboxamide)-imidazole AMP-lyase, EC 4.3.2.2
   SAICAR <-> H+ + Fumarate + AICAR  (cytosol)
   Genes: purB [AHA_1413]

13. 10-Formyltetrahydrofolate:5'-phosphoribosyl-5-amino-4-imidazolecarboxamide formyltransferase, EC 2.1.2.3
   10-Formyltetrahydrofolate + AICAR <-> Tetrahydrofolate + FAICAR  (cytosol)
   Genes: purH [AHA_0841]

14. 10-Formyltetrahydrofolate:5'-phosphoribosylglycinamide formyltransferase, EC 2.1.2.2
   10-Formyltetrahydrofolate + GAR <-> H+ + Tetrahydrofolate + N-Formyl-GAR  (cytosol)
   Genes: purN [AHA_2822]

15. 5'-Phosphoribosylformylglycinamide:L-glutamine amido-ligase (ADP-forming), EC 6.3.5.3
   H2O + ATP + L-Glutamine + N-Formyl-GAR -> ADP + Phosphate + L-Glutamate + H+ + 5'-Phosphoribosylformylglycinamidine  (cytosol)
   Genes: purL [AHA_1766]

16. IMP 1,2-hydrolase (decyclizing), EC 2.1.2.3, 3.5.4.10
   H2O + IMP <-> FAICAR  (cytosol)
   Genes: purH [AHA_0841]

17. Inosine 5'-monophosphate phosphohydrolase, EC 3.1.3.5, 3.1.3.99
   H2O + IMP -> Phosphate + Inosine  (cytosol)
   Genes: AHA_RS09665 [AHA_1916] and AHA_RS05070 [AHA_1008] and AHA_RS15970 [AHA_3155]

18. inosine:phosphate alpha-D-ribosyltransferase, EC 2.4.2.1, 2.4.2.15
   Phosphate + Inosine <-> HYXN + Ribose 1-phosphate  (cytosol)
   Genes: (AHA_RS21255 [AHA_4208] and deoD [AHA_3687] and deoD [AHA_3010]) or xapA [AHA_0958]

19. IMP:diphosphate phospho-D-ribosyltransferase, EC 2.4.2.8
   PRPP + HYXN -> PPi + H+ + IMP  (cytosol)
   Genes: hpt [AHA_3546]

20. IMP:NAD+ oxidoreductase, EC 1.1.1.205
   H2O + NAD + IMP <-> NADH + H+ + XMP  (cytosol)
   Genes: guaB [AHA_1989]

21. Xanthosine 5'-phosphate phosphohydrolase, EC 3.1.3.5
   H2O + XMP -> Phosphate + Xanthosine  (cytosol)
   Genes: AHA_RS09665 [AHA_1916] and AHA_RS05070 [AHA_1008] and AHA_RS15970 [AHA_3155]

22. Xanthosine ribohydrolase, EC 3.2.2.1, 3.2.2.8
   H2O + Xanthosine <-> D-Ribose + XAN  (cytosol)
   Genes: rihA [AHA_1466] and AHA_RS14920 [AHA_2950]

23. Adenosine ribohydrolase, EC 3.2.2.1, 3.2.2.7, 3.2.2.8
   H2O + Adenosine <-> D-Ribose + Adenine  (cytosol)
   Genes: rihA [AHA_1466] and AHA_RS14920 [AHA_2950]

24. Inosine ribohydrolase, EC 3.2.2.1, 3.2.2.2, 3.2.2.8
   H2O + Inosine <-> D-Ribose + HYXN  (cytosol)
   Genes: rihA [AHA_1466] and AHA_RS14920 [AHA_2950]

25. Guanosine ribohydrolase, EC 3.2.2.1, 3.2.2.8
   H2O + Guanosine <-> D-Ribose + Guanine  (cytosol)
   Genes: rihA [AHA_1466] and AHA_RS14920 [AHA_2950]

26. Guanine aminohydrolase, EC 3.5.4.3
   H2O + H+ + Guanine -> NH3 + XAN  (cytosol)
   Genes: guaD [AHA_2175]

27. hypoxanthine:NAD+ oxidoreductase, EC 1.17.1.4
   H2O + NAD + HYXN <-> NADH + H+ + XAN  (cytosol)
   Genes: xdhA [AHA_2177] or xdhB [AHA_2178] or xdhC [AHA_2179]

28. xanthine:NAD+ oxidoreductase, EC 1.1.1.204, 1.17.1.4
   H2O + NAD + XAN -> NADH + H+ + Urate  (cytosol)
   Genes: xdhA [AHA_2177] and xdhC [AHA_2179] and xdhB [AHA_2178]

29. XMP:pyrophosphate phosphoribosyltransferase, EC 2.4.2.22, 2.4.2.8
   PRPP + XAN -> PPi + H+ + XMP  (cytosol)
   Genes: hpt [AHA_3546] or gpt [AHA_3424]

30. Xanthosine-5'-phosphate:L-glutamine amido-ligase (AMP-forming), EC 6.3.5.2
   H2O + ATP + L-Glutamine + XMP -> PPi + AMP + L-Glutamate + 3 H+ + GMP  (cytosol)

31. Guanosine 5'-monophosphate phosphohydrolase, EC 3.1.3.5
   H2O + GMP -> Phosphate + Guanosine  (cytosol)
   Genes: AHA_RS09665 [AHA_1916] and AHA_RS05070 [AHA_1008] and AHA_RS15970 [AHA_3155]

32. ATP:guanosine 5'-phosphotransferase, EC 2.7.1.73
   ATP + Guanosine <-> ADP + H+ + GMP  (cytosol)
   Genes: AHA_RS12555 [AHA_2486]

33. ATP:GMP phosphotransferase, EC 2.7.4.8
   ATP + H+ + GMP <-> ADP + GDP  (cytosol)
   Genes: gmk [AHA_0041]

34. Xanthosine:orthophosphate ribosyltransferase, EC 2.4.2.-, 2.4.2.1
   Phosphate + Xanthosine <-> XAN + Ribose 1-phosphate  (cytosol)
   Genes: (deoD [AHA_3010] and deoD [AHA_3687] and AHA_RS21255 [AHA_4208]) or xapA [AHA_0958]

35. Adenosine:phosphate alpha-D-ribosyltransferase, EC 2.4.2.1
   Phosphate + Adenosine <-> Adenine + Ribose 1-phosphate  (cytosol)
   Genes: (deoD [AHA_3010] and deoD [AHA_3687] and AHA_RS21255 [AHA_4208]) or xapA [AHA_0958]

36. AMP:diphosphate phospho-D-ribosyltransferase, EC 2.4.2.7, 2.4.2.8
   PRPP + Adenine -> PPi + AMP + H+  (cytosol)
   Genes: apt [AHA_2210]

37. Deoxyadenosine:orthophosphate ribosyltransferase, EC 2.4.2.1
   Phosphate + Deoxyadenosine <-> Adenine + deoxyribose-1-phosphate  (cytosol)
   Genes: (deoD [AHA_3010] and deoD [AHA_3687] and AHA_RS21255 [AHA_4208]) or xapA [AHA_0958]

38. Deoxyinosine:orthophosphate ribosyltransferase, EC 2.4.2.1, 2.4.2.4
   Phosphate + Deoxyinosine <-> HYXN + deoxyribose-1-phosphate  (cytosol)
   Genes: (deoD [AHA_3010] and deoD [AHA_3687] and AHA_RS21255 [AHA_4208]) or xapA [AHA_0958]

39. ATP:inosine 5'-phosphotransferase, EC 2.7.1.73
   ATP + Inosine <-> ADP + H+ + IMP  (cytosol)
   Genes: AHA_RS12555 [AHA_2486]

40. 2'-Deoxyguanosine 5'-triphosphate:oxydized-thioredoxin 2'-oxidoreductase, EC 1.17.4.2
   GTP + trdrd -> H2O + dGTP + trdox  (cytosol)
   Genes: nrdD [AHA_1231]

41. ATP:dGDP phosphotransferase, EC 2.7.4.6
   ATP + dGDP <-> ADP + dGTP  (cytosol)
   Genes: ndk [AHA_1755]

42. rxn04457
   5-Hydroxy-2-oxo-4-ureido-2,5-dihydro-1H-imidazole-5-carboxylate -> CO2 + (R)-Allantoin  (cytosol)

43. 5-phosphoribosylamine:diphosphate phospho-alpha-D-ribosyltransferase (glutamate-amidating), EC 2.4.2.14
   H2O + L-Glutamine + PRPP -> PPi + L-Glutamate + H+ + 5-Phosphoribosylamine  (cytosol)
   Genes: purF [AHA_1870]

44. 5-Phospho-D-ribosylamine:glycine ligase (ADP-forming), EC 6.3.4.13
   ATP + Glycine + 5-Phosphoribosylamine -> ADP + Phosphate + H+ + GAR  (cytosol)
   Genes: purD [AHA_0840]

45. ATP:GDP phosphotransferase, EC 2.7.4.6
   ATP + GDP <-> ADP + GTP  (cytosol)
   Genes: ndk [AHA_1755]

46. Adenosine 5'-monophosphate phosphohydrolase, EC 3.1.3.5
   H2O + AMP -> Phosphate + Adenosine  (cytosol)
   Genes: AHA_RS09665 [AHA_1916] and AHA_RS05070 [AHA_1008] and AHA_RS15970 [AHA_3155]

47. Adenosine aminohydrolase, EC 3.5.4.4
   H2O + H+ + Adenosine -> NH3 + Inosine  (cytosol)
   Genes: AHA_RS13400 [AHA_2653] and add [AHA_0273]

48. P1,P4-bis(5'-adenosyl)-tetraphosphate nucleotidebisphosphohydrolase, EC 3.6.1.41
   H2O + AppppA -> 2 ADP  (cytosol)
   Genes: AHA_RS04725 [AHA_0940]

49. ATP:(d)GMP phosphotransferase, EC 2.7.4.12, 2.7.4.8
   ATP + H+ + dGMP <-> ADP + dGDP  (cytosol)
   Genes: gmk [AHA_0041]

50. 1-(5-Phosphoribosyl)-5-amino-4-carboxyimidazole:L-aspartate ligase (ADP-forming), EC 6.3.2.6
   ATP + L-Aspartate + 5'-Phosphoribosyl-4-carboxy-5-aminoimidazole -> ADP + Phosphate + H+ + SAICAR  (cytosol)
   Genes: AHA_RS04520 [AHA_0898]

51. ATP:IDP phosphotransferase, EC 2.7.4.6
   ATP + IDP <-> ADP + ITP  (cytosol)
   Genes: ndk [AHA_1755]

52. ADPribose ribophosphohydrolase, EC 3.6.1.-, 3.6.1.13, 3.6.1.21
   H2O + ADPribose -> AMP + 2 H+ + ribose-5-phosphate  (cytosol)
   Genes: nudF [AHA_3765]

53. 2'-Deoxyadenosine 5'-diphosphate:oxidized-thioredoxin 2'-oxidoreductase, EC 1.17.4.1
   ADP + trdrd -> H2O + dADP + trdox  (cytosol)
   Genes: nrdB [AHA_2334] or nrdA [AHA_2333]

54. ATP:dAMP phosphotransferase, EC 2.7.4.11, 2.7.4.3
   ATP + H+ + dAMP <-> ADP + dADP  (cytosol)
   Genes: adk [AHA_2489]

55. ATP:dADP phosphotransferase, EC 2.7.4.6
   ATP + dADP <-> ADP + dATP  (cytosol)
   Genes: ndk [AHA_1755]

56. ATP:sulfate adenylyltransferase, EC 2.7.7.4
   ATP + Sulfate <-> PPi + APS  (cytosol)
   Genes: cysD [AHA_3567] or cysN [AHA_3566]

57. ATP:adenylylsulfate 3'-phosphotransferase, EC 2.7.1.25
   ATP + APS <-> ADP + 3-phosphoadenylylsulfate + H+  (cytosol)
   Genes: AHA_RS20995 [AHA_4157] and cysC [AHA_3564]

58. ATP:GTP 3'-diphosphotransferase, EC 2.7.6.5
   ATP + GTP <-> AMP + 2 H+ + Guanosine 5'-triphosphate,3'-diphosphate  (cytosol)
   Genes: relA [AHA_0818] or spoT [AHA_0039] or AHA_RS15245 [AHA_3012]

59. Guanosine 3'-diphosphate 5'-triphosphate 5'-phosphohydrolase, EC 3.6.1.11, 3.6.1.40
   H2O + Guanosine 5'-triphosphate,3'-diphosphate -> Phosphate + H+ + Guanosine 3',5'-bis(diphosphate)  (cytosol)
   Genes: gppA [AHA_0096]

60. guanosine-3',5'-bis(diphosphate) 3'-diphosphohydrolase, EC 3.1.7.2
   H2O + Guanosine 3',5'-bis(diphosphate) -> PPi + GDP  (cytosol)
   Genes: spoT [AHA_0039] and relA [AHA_0818]

61. ATP diphosphate-lyase (cyclizing; 3',5'-cyclic-AMP-forming), EC 4.6.1.1
   ATP -> PPi + H+ + cAMP  (cytosol)
   Genes: (cyaB [AHA_2412] and AHA_RS19050 [AHA_3770] and AHA_RS02360 [AHA_0470]) or (cyaB [AHA_2412] and AHA_RS19050 [AHA_3770] and AHA_RS02360 [AHA_0470])

62. 2',3'-Cyclic AMP 3'-nucleotidohydrolase, EC 3.1.4.16
   H2O + 2',3'-Cyclic AMP -> H+ + 3'-AMP  (cytosol)
   Genes: AHA_RS02800 [AHA_0559]

63. 2',3'-Cyclic GMP 3'-nucleotidohydrolase, EC 3.1.4.16
   H2O + 2',3'-Cyclic GMP -> H+ + Gp  (cytosol)
   Genes: AHA_RS02800 [AHA_0559]

64. 2'-Deoxyadenosine 5'-monophosphate phosphohydrolase, EC 3.1.3.5
   H2O + dAMP -> Phosphate + Deoxyadenosine  (cytosol)
   Genes: AHA_RS09665 [AHA_1916] and AHA_RS05070 [AHA_1008] and AHA_RS15970 [AHA_3155]

65. Deoxyadenosine aminohydrolase, EC 3.5.4.4
   H2O + H+ + Deoxyadenosine -> NH3 + Deoxyinosine  (cytosol)
   Genes: AHA_RS13400 [AHA_2653] and add [AHA_0273]

66. 2'-Deoxyguanosine 5'-diphosphate:oxidized-thioredoxin 2'-oxidoreductase, EC 1.17.4.1
   GDP + trdrd -> H2O + dGDP + trdox  (cytosol)
   Genes: nrdB [AHA_2334] or nrdA [AHA_2333]

67. ATP:carbamate phosphotransferase, EC 2.7.2.2
   ATP + CO2 + NH3 <-> ADP + 2 H+ + Carbamoylphosphate  (cytosol)
   Genes: arcC [AHA_4092]

68. 2'-Deoxyadenosine 5'-triphosphate:oxydized-thioredoxin 2'-oxidoreductase, EC 1.17.4.2
   ATP + trdrd -> H2O + dATP + trdox  (cytosol)
   Genes: nrdD [AHA_1231]

Genes: hpt, AHA_RS21255, deoD, xapA, purB, xdhA, xdhB, xdhC, AHA_RS20995, cysC, spoT, relA, AHA_RS16320, adk, AHA_RS09665, AHA_RS05070, AHA_RS15970, purE, AHA_RS00335, nrdD, gppA, rihA, AHA_RS14920, apt, purF, ndk, AHA_RS15750, dgt, AHA_RS04725, gmk, gpt, AHA_RS04520, purH, nudF, purD, nrdB, nrdA, cysD, cysN, AHA_RS12555, AHA_RS15245, cyaB, AHA_RS19050, AHA_RS02360, purM, AHA_RS02800, guaB, purL, arcC, guaD, purN, AHA_RS13400, add